blankName (saracardoso/Metabolic_Models): Phenylalanine, tyrosine and tryptophan biosynthesis
Organism: Homo sapiens
106 reactions and 109 genes.

1. MAR03940, EC 1.14.16.1
   O2 + phenylalanine + tetrahydrobiopterin -> dihydrobiopterin + H2O + tyrosine  (cytosol)
   Genes: PAH
   Evidence: PMID 3298976, 4074362 Closed in the default model.

2. MAR06728, EC 1.14.16.2
   O2 + tetrahydrobiopterin + tyrosine -> dihydrobiopterin + H2O + L-dopa  (cytosol)
   Genes: TH Closed in the default model.

3. MAR06730, EC 2.1.1.6
   L-dopa + SAM -> 3-O-methyldopa + H+ + SAH  (cytosol)
   Genes: COMT or LRRC51 or TOMT
   Evidence: PMID 12075857

4. MAR06731, EC 4.1.1.28
   H+ + L-dopa -> CO2 + dopamine  (cytosol)
   Genes: DDC

5. MAR06734
   H2O + salsolinol <-> acetaldehyde + dopamine  (cytosol)
   Evidence: PMID 8891913, 10556560, 8891913, 10556560, 8891913, 10556560

6. MAR06765
   3-methoxytyramine + acetaldehyde -> H2O + N-methylsalsolinol  (cytosol)
   Evidence: PMID 8891913, 10556560, 8891913, 8891913, 10556560, 10556560 Closed in the default model.

7. MAR06741, EC 1.14.17.1
   ascorbate + dopamine + O2 -> dehydroascorbic acid + H2O + noradrenaline  (cytosol)
   Genes: DBH Closed in the default model.

8. MAR06743, EC 2.1.1.28
   noradrenaline + SAM -> adrenaline + H+ + SAH  (cytosol)
   Genes: PNMT

9. MAR06745, EC 1.4.3.4
   adrenaline + H2O + O2 -> 3,4-dihydroxymandelaldehyde + H2O2 + methylamine  (cytosol)
   Genes: MAOB or MAOA

10. MAR06753, EC 1.2.1.5
   3,4-dihydroxymandelaldehyde + H2O + NAD+ -> 3,4-dihydroxymandelate + 2 H+ + NADH  (cytosol)
   Genes: ALDH3B1 or ALDH3A1 or ALDH3B2 or ALDH1A3
   Evidence: PMID 10424772, 11958479, 3466164

11. MAR06755, EC 2.1.1.6
   3,4-dihydroxymandelate + SAM -> H+ + SAH + vanillylmandelate  (cytosol)
   Genes: COMT or LRRC51 or TOMT Closed in the default model.

12. MAR06754, EC 1.2.1.5
   3,4-dihydroxymandelaldehyde + H2O + NADP+ -> 3,4-dihydroxymandelate + 2 H+ + NADPH  (cytosol)
   Genes: ALDH3B1 or ALDH3A1 or ALDH3B2 or ALDH1A3
   Evidence: PMID 11790142, 12604221 Closed in the default model.

13. MAR06756, EC 1.1.1.1
   3,4-dihydroxymandelaldehyde + H+ + NADH <-> 3,4-dihydroxyphenylethyleneglycol + NAD+  (cytosol)
   Genes: ADHFE1 or ADH6 or ADH1A or ADH7 or ADH1B or ADH5 or ADH4 or ADH1C

14. MAR06746, EC 2.1.1.6
   adrenaline + SAM -> H+ + L-metanephrine + SAH  (cytosol)
   Genes: COMT or LRRC51 or TOMT

15. MAR06747, EC 1.4.3.4
   H2O + L-metanephrine + O2 -> 3-methoxy-4-hydroxyphenylglycolaldehyde + H2O2 + methylamine  (cytosol)
   Genes: MAOB or MAOA Closed in the default model.

16. MAR06748, EC 1.2.1.5
   3-methoxy-4-hydroxyphenylglycolaldehyde + H2O + NAD+ -> 2 H+ + NADH + vanillylmandelate  (cytosol)
   Genes: ALDH3B1 or ALDH3A1 or ALDH3B2 or ALDH1A3
   Evidence: PMID 17379813, 18621017 Closed in the default model.

17. MAR06749, EC 1.2.1.5
   3-methoxy-4-hydroxyphenylglycolaldehyde + H2O + NADP+ -> 2 H+ + NADPH + vanillylmandelate  (cytosol)
   Genes: ALDH3B1 or ALDH3A1 or ALDH3B2 or ALDH1A3
   Evidence: PMID 17379813, 18621017

18. MAR06750, EC 2.1.1.6
   noradrenaline + SAM -> H+ + normetanephrine + SAH  (cytosol)
   Genes: COMT or LRRC51 or TOMT

19. MAR06751, EC 1.4.3.4
   H2O + normetanephrine + O2 -> 3-methoxy-4-hydroxyphenylglycolaldehyde + H+ + H2O2 + NH3  (cytosol)
   Genes: MAOB or MAOA

20. MAR06752, EC 1.4.3.4
   H2O + noradrenaline + O2 -> 3,4-dihydroxymandelaldehyde + H+ + H2O2 + NH3  (cytosol)
   Genes: MAOB or MAOA

21. MAR06758, EC 1.4.3.4, 1.4.3.6, 1.4.3.21, 1.4.3.22
   dopamine + H2O + O2 -> 3,4-dihydroxyphenylacetaldehyde + H+ + H2O2 + NH3  (cytosol)
   Genes: AOC1 or MAOB or AOC3 or AOC2 or MAOA

22. MAR06760, EC 1.2.1.5
   3,4-dihydroxyphenylacetaldehyde + H2O + NAD+ -> 3,4-dihydroxyphenylacetate + 2 H+ + NADH  (cytosol)
   Genes: ALDH3B1 or ALDH3A1 or ALDH3B2 or ALDH1A3 Closed in the default model.

23. MAR06762, EC 2.1.1.6
   3,4-dihydroxyphenylacetate + SAM -> H+ + homovanillate + SAH  (cytosol)
   Genes: COMT or LRRC51 or TOMT

24. MAR06761, EC 1.2.1.5
   3,4-dihydroxyphenylacetaldehyde + H2O + NADP+ -> 3,4-dihydroxyphenylacetate + 2 H+ + NADPH  (cytosol)
   Genes: ALDH3B1 or ALDH3A1 or ALDH3B2 or ALDH1A3

25. MAR06763, EC 2.1.1.6
   dopamine + SAM -> 3-methoxytyramine + H+ + SAH  (cytosol)
   Genes: COMT or LRRC51 or TOMT

26. MAR06764, EC 1.4.3.4
   3-methoxytyramine + H2O + O2 -> 3-methoxy-4-hydroxyphenylacetaldehyde + H+ + H2O2 + NH3  (cytosol)
   Genes: MAOB or MAOA Closed in the default model.

27. MAR06766, EC 1.2.1.5
   3-methoxy-4-hydroxyphenylacetaldehyde + H2O + NAD+ -> 2 H+ + homovanillate + NADH  (cytosol)
   Genes: ALDH3B1 or ALDH3A1 or ALDH3B2 or ALDH1A3
   Evidence: PMID 17379813, 18621017 Closed in the default model.

28. MAR06767, EC 1.2.1.5
   3-methoxy-4-hydroxyphenylacetaldehyde + H2O + NADP+ -> 2 H+ + homovanillate + NADPH  (cytosol)
   Genes: ALDH3B1 or ALDH3A1 or ALDH3B2 or ALDH1A3
   Evidence: PMID 1898068 Closed in the default model.

29. MAR06808, EC 1.11.1.7
   dopamine + H2O2 -> dopamine-O-quinone + 2 H2O  (cytosol)
   Genes: PRDX6 or EPX or PXDN or PXDNL or LPO
   Evidence: PMID 9164836 Closed in the default model.

30. MAR06813, EC 1.11.1.7, 1.11.1.8, 1.11.2.2
   dopamine-O-quinone + H2O2 -> dopaminochrome + H+ + 2 H2O  (cytosol)
   Genes: MPO or TPO or PRDX6 or EPX or LPO

31. MAR06817, EC 1.6.5.5
   dopaminochrome + H+ + NADPH -> leukoaminochrome + NADP+  (cytosol)
   Genes: CRYZ
   Evidence: PMID 9164836 Closed in the default model.

32. MAR06729, EC 1.14.18.1
   2 H+ + O2 + tyrosine -> H2O + L-dopa  (cytosol)
   Genes: TYR Closed in the default model.

33. MAR06768, EC 2.6.1.1, 2.6.1.5, 2.6.1.57
   AKG + tyrosine -> 4-hydroxyphenylpyruvate + glutamate  (cytosol)
   Genes: GOT1 or GOT2 or TAT
   Evidence: PMID 15865, 3207426, 4396841, 7719646, 7999802

34. MAR06772, EC 1.13.11.27
   4-hydroxyphenylpyruvate + O2 -> CO2 + homogentisate  (cytosol)
   Genes: HPD
   Evidence: PMID 2014797, 3037254, 4627454 Closed in the default model.

35. MAR06774, EC 1.13.11.5
   homogentisate + O2 -> 4-maleylacetoacetate + H+  (cytosol)
   Genes: HGD
   Evidence: PMID 7705358, 9244427

36. MAR06776, EC 5.2.1.2
   4-maleylacetoacetate -> fumarylacetoacetate  (cytosol)
   Genes: GSTZ1

37. MAR06778, EC 3.7.1.2
   fumarylacetoacetate + H2O -> acetoacetate + fumarate + H+  (cytosol)
   Genes: FAH
   Evidence: PMID 8364576

38. MAR06782, EC 1.1.1.222, 1.1.1.237
   4-hydroxyphenylpyruvate + H+ + NADH -> 4-hydroxyphenyllactate + NAD+  (cytosol)

39. MAR06783
   4-hydroxyphenyllactate -> 4-coumarate + H2O  (cytosol)

40. MAR06784, EC 6.2.1.12
   4-coumarate + ATP + CoA -> 4-coumaroyl-CoA + AMP + PPi  (cytosol)

41. MAR06785
   4-coumaroyl-CoA + CoA + H2O + NAD+ -> 4-hydroxybenzoyl-CoA + acetyl-CoA + H+ + NADH  (cytosol)

42. MAR06786, EC 3.1.2.23
   4-hydroxybenzoyl-CoA + H2O -> 4-hydroxybenzoate + CoA + H+  (cytosol)

43. MAR04222, EC 2.6.1.7
   4-hydroxy-2-quinolinecarboxylic acid + glutamate + H2O <-> AKG + kynurenine  (cytosol)
   Genes: AADAT or KYAT3 or KYAT1
   Evidence: PMID 10756023, 10756023

44. MAR04244, EC 2.6.1.7
   3-hydroxy-L-kynurenine + AKG -> 4-(2-amino-3-hydroxyphenyl)-2,4-dioxobutanoate + glutamate  (cytosol)
   Genes: AADAT or KYAT3 or KYAT1
   Evidence: PMID 1017797 Closed in the default model.

45. MAR04245
   4-(2-amino-3-hydroxyphenyl)-2,4-dioxobutanoate -> H2O + xanthurenate  (cytosol)
   Evidence: PMID 18124509, 6027578 Closed in the default model.

46. MAR04246, EC 2.6.1.7
   3-hydroxy-L-kynurenine + AKG <-> glutamate + H2O + xanthurenate  (cytosol)
   Genes: AADAT or KYAT3 or KYAT1
   Evidence: PMID 10559215, 8908429

47. MAR06725, EC 2.6.1.1, 2.6.1.5, 2.6.1.57
   AKG + phenylalanine <-> glutamate + phenylpyruvate  (cytosol)
   Genes: GOT1 or GOT2 or TAT

48. MAR06726, EC 1.13.11.27
   O2 + phenylpyruvate -> 2-hydroxyphenylacetate + CO2  (cytosol)
   Genes: HPD

49. MAR04220, EC 1.14.13.9
   3-hydroxy-L-kynurenine + H2O + NADP+ <-> H+ + kynurenine + NADPH + O2  (cytosol)
   Genes: KMO

50. MAR04224, EC 3.7.1.3
   H2O + kynurenine -> alanine + anthranilate + H+  (cytosol)
   Genes: KYNU
   Evidence: PMID 12850267, 2243296, 2732805, 377059, 501446, 6027578, 6466295

51. MAR06720
   2 H+ + kynurenine + UDP-glucuronate -> 3-hydroxykynurenine-O-beta-D-glucoside + UDP  (cytosol) Closed in the default model.

52. MAR06721, EC 3.5.4.-
   3-hydroxykynurenine-O-beta-D-glucoside + NADH -> 4-(2-amino-3-hydroxyphenyl)-4-oxobutanoic acid-O-glucoside + NAD+ + NH3  (cytosol)
   Evidence: PMID 10409626 Closed in the default model.

53. MAR06770, EC 1.4.3.2
   H2O + O2 + tyrosine -> 4-hydroxyphenylpyruvate + H+ + H2O2 + NH3  (cytosol)
   Genes: IL4I1
   Evidence: PMID 15865, 3207426, 4396841, 7719646, 7999802 Closed in the default model.

54. MAR06787, EC 4.1.1.28
   H+ + tyrosine -> CO2 + tyramine  (cytosol)
   Genes: DDC

55. MAR06789, EC 1.4.3.4, 1.4.3.21
   H2O + O2 + tyramine -> 4-hydroxyphenylacetaldehyde + H+ + H2O2 + NH3  (cytosol)
   Genes: AOC1 or MAOB or AOC3 or AOC2 or MAOA

56. MAR06790, EC 1.2.1.5
   4-hydroxyphenylacetaldehyde + H2O + NAD+ -> 4-hydroxyphenylacetate + 2 H+ + NADH  (cytosol)
   Genes: ALDH3B1 or ALDH3A1 or ALDH3B2 or ALDH1A3 Closed in the default model.

57. MAR06791, EC 1.2.1.5
   4-hydroxyphenylacetaldehyde + H2O + NADP+ -> 4-hydroxyphenylacetate + 2 H+ + NADPH  (cytosol)
   Genes: ALDH3B1 or ALDH3A1 or ALDH3B2 or ALDH1A3

58. MAR06874, EC 1.14.18.1
   O2 + tyrosine -> H2O + L-dopaquinone  (cytosol)
   Genes: TYR Closed in the default model.

59. MAR06876
   2-carboxy-2,3-dihydro-5,6-dihydroxyindole + L-dopaquinone -> L-dopa + L-dopachrome  (cytosol)
   Evidence: PMID 11744399 Closed in the default model.

60. MAR06888, EC 5.3.3.12
   L-dopachrome -> 5,6-dihydroxyindole-2-carboxylate  (cytosol)
   Genes: DCT Closed in the default model.

61. MAR04214, EC 1.13.11.11, 1.13.11.52
   O2 + tryptophan -> L-formylkynurenine  (cytosol)
   Genes: IDO1 or TDO2 or IDO2
   Evidence: PMID 10564724, 446865, 7514170 Closed in the default model.

62. MAR04216, EC 3.5.1.49, 3.5.1.9
   H2O + L-formylkynurenine -> formate + H+ + kynurenine  (cytosol)
   Genes: AFMID Closed in the default model.

63. MAR04218, EC 3.7.1.3
   H2O + L-formylkynurenine -> alanine + formylanthranilate + H+  (cytosol)
   Genes: KYNU
   Evidence: PMID 11354681, 162555, 17334708, 1772066 Closed in the default model.

64. MAR04219, EC 3.5.1.9
   formylanthranilate + H2O -> anthranilate + formate + H+  (cytosol)
   Genes: AFMID
   Evidence: PMID 4140137, 4190298 Closed in the default model.

65. MAR04225, EC 3.7.1.3
   3-hydroxy-L-kynurenine + H2O -> 3-hydroxyanthranilate + alanine  (cytosol)
   Genes: KYNU

66. MAR04231, EC 4.1.1.45
   2-amino-3-carboxymuconate semialdehyde + H+ -> 2-aminomuconate semialdehyde + CO2  (cytosol)
   Genes: ACMSD
   Evidence: PMID 12140278

67. MAR04232
   2-aminomuconate semialdehyde <-> H+ + H2O + picolinic acid  (cytosol)
   Evidence: PMID 9291104

68. MAR04233, EC 1.2.1.32
   2-aminomuconate semialdehyde + H2O + NAD+ -> 2-aminomuconate + 2 H+ + NADH  (cytosol) Closed in the default model.

69. MAR04235, EC 1.5.1.-
   2-aminomuconate + H2O + NADPH -> 2-oxoadipate + NADP+ + NH3  (cytosol) Closed in the default model.

70. MAR04242, EC 1.3.8.6
   glutaryl-CoA + H+ + ubiquinone -> CO2 + crotonyl-CoA + ubiquinol  (mitochondria)
   Genes: GCDH
   Evidence: PMID 3081514

71. MAR04243, EC 1.3.8.6
   FAD + glutaryl-CoA + H+ -> CO2 + crotonyl-CoA + FADH2  (mitochondria)
   Genes: GCDH

72. MAR06707, EC 4.1.1.28
   H+ + tryptophan -> CO2 + tryptamine  (cytosol)
   Genes: DDC

73. MAR06713, EC 1.4.3.4, 1.4.3.22
   H2O + O2 + tryptamine -> H+ + H2O2 + indole-3-acetaldehyde + NH3  (cytosol)
   Genes: AOC1 or MAOB or MAOA

74. MAR06714, EC 1.2.1.3
   H2O + indole-3-acetaldehyde + NAD+ -> 2 H+ + indoleacetate + NADH  (cytosol)
   Genes: ALDH3A2 or ALDH2 or ALDH1B1 or ALDH9A1 or ALDH7A1

75. MAR06716, EC 1.13.11.52
   5-hydroxy-L-tryptophan + O2 -> 5-hydroxy-N-formylkynurenine  (cytosol)
   Genes: IDO1 or IDO2 Closed in the default model.

76. MAR06717, EC 3.5.1.9
   5-hydroxy-N-formylkynurenine + H2O -> 5-hydroxykynurenine + formate + H+  (cytosol)
   Genes: AFMID Closed in the default model.

77. MAR06718, EC 4.1.1.28
   5-hydroxykynurenine + H+ -> 5-hydroxykynurenamine + CO2  (cytosol)
   Genes: DDC Closed in the default model.

78. MAR06719, EC 1.4.3.4
   5-hydroxykynurenamine + O2 -> 4,6-dihydroxyquinoline + H+ + H2O2 + NH3  (cytosol)
   Genes: MAOB or MAOA Closed in the default model.

79. MAR06736, EC 2.1.1.6
   salsolinol + SAM -> H+ + N-methylsalsolinol + SAH  (cytosol)
   Genes: COMT or LRRC51 or TOMT
   Evidence: PMID 10556560, 8891913, 10556560, 8891913, 10556560, 8891913, 10556560, 8891913 Closed in the default model.

80. MAR06738
   H2O + salsolinol-1-carboxylate -> dopamine + pyruvate  (cytosol)
   Evidence: PMID 10556560, 10556560, 8891914, 8891914, 8891914, 10556560 Closed in the default model.

81. MAR06740, EC 4.1.1.28
   salsolinol-1-carboxylate -> 1,2-dehydrosalsolinol + CO2 + 2 H+  (cytosol)
   Genes: DDC
   Evidence: PMID 10556560, 8891913, 10556560, 8891913, 10556560, 8891913, 10556560, 8891913 Closed in the default model.

82. MAR06742
   4,6,7-trihydroxy-1,2,3,4-tetrahydroisoquinoline + H2O -> formaldehyde + noradrenaline  (cytosol)
   Evidence: PMID 8891913 Closed in the default model.

83. MAR06807
   6,7-dihydroxy-1,2,3,4-tetrahydroisoquinoline + H2O -> dopamine + formaldehyde  (cytosol)
   Evidence: PMID 8891913 Closed in the default model.

84. MAR06811, EC 2.5.1.18
   5-S-glutathionyl-dopamine -> dopamine-O-quinone + GSH  (cytosol)
   Genes: MGST1 or GSTO2 or GSTP1 or MGST2 or GSTT2 or GSTZ1 or GSTT2B or GSTM1 or GSTM5 or GSTM3 or MGST3 or GSTO1 or HPGDS or GSTM4 or GSTA4 or GSTA3 or GSTA5 or GSTK1 or GSTM2 or GSTA1 or GSTA2
   Evidence: PMID 9164836, 10903891 Closed in the default model.

85. MAR06849, EC 1.97.1.10
   3,5-diiodo-L-thyronine + NADPH -> 3-monoiodo-L-thyronine + iodide + NADP+  (endoplasmic reticulum)
   Genes: DIO2 or DIO1 Closed in the default model.

86. MAR06841, EC 1.97.1.10
   3,5-diiodo-L-thyronine + iodide + NADP+ -> NADPH + triiodothyronine  (endoplasmic reticulum)
   Genes: DIO2 or DIO1 Closed in the default model.

87. MAR06875
   2-carboxy-2,3-dihydro-5,6-dihydroxyindole + H+ -> L-dopaquinone  (cytosol)
   Evidence: PMID 11744399 Closed in the default model.

88. MAR06877
   5-S-cysteinyldopa -> cysteine + L-dopaquinone  (cytosol)
   Evidence: PMID 8931873, 8819121, 8819121, 8931873, 8819121, 8931873 Closed in the default model.

89. MAR06883, EC 2.5.1.18
   5-S-glutathionyl-L-dopa -> GSH + L-dopaquinone  (cytosol)
   Genes: MGST1 or GSTO2 or GSTP1 or MGST2 or GSTT2 or GSTZ1 or GSTT2B or GSTM1 or GSTM5 or GSTM3 or MGST3 or GSTO1 or HPGDS or GSTM4 or GSTA4 or GSTA3 or GSTA5 or GSTK1 or GSTM2 or GSTA1 or GSTA2
   Evidence: PMID 10903891, 10903891, 10903891, 10903891 Closed in the default model.

90. MAR07628, EC 1.11.1.7
   O2 + phenylalanine -> 2-phenylacetamide + CO2 + H2O  (cytosol)
   Genes: PRDX6 or EPX or PXDN or PXDNL or LPO

91. MAR07756, EC 3.5.1.4
   2-phenylacetamide + H2O -> H+ + NH3 + phenylacetate  (cytosol)
   Genes: FAAH2

92. MAR08794
   ATP + CoA + phenylacetate -> AMP + phenylacetyl-CoA + PPi  (cytosol)

93. MAR08795
   glutamine + phenylacetyl-CoA -> CoA + phenylacetylglutamine  (cytosol)

94. MAR08796, EC 2.3.1.13
   glycine + phenylacetyl-CoA -> CoA + H+ + phenylacetylglycine  (cytosol)
   Genes: GLYAT Closed in the default model.

95. MAR08539, EC 1.14.16.1
   O2 + phenylalanine + tetrahydrobiopterin -> 4alpha-hydroxytetrahydrobiopterin + tyrosine  (cytosol)
   Genes: PAH Closed in the default model.

96. MAR06826, EC 1.97.1.10, 1.97.1.11
   3,3-diiodo-L-thyronine + iodide + NADP+ <-> NADPH + triiodothyronine  (cytosol)
   Genes: DIO3 or DIO2 or DIO1

97. MAR06854, EC 1.97.1.10
   iodide + NADP+ + triiodothyronine <-> NADPH + thyroxine  (cytosol)
   Genes: DIO2 or DIO1

98. MAR06829, EC 2.8.2.-
   3,3-diiodo-L-thyronine + PAPS -> 3,3-diiodo-L-thyronine-4-O-sulfate + H+ + PAP  (cytosol)
   Genes: NDST1 or UST or CHST10 or CHST8 or SULT4A1 or CHST5 or HS6ST1 or NDST4 or CHST4 or CHST7 or HS2ST1 or CHST9 or GAL3ST2 or NDST3 or NDST2 or HS6ST2 or SULT1B1 or CHST2 or GAL3ST3 or CHST6 or HS6ST3 or GAL3ST4 or SULT1C4 or SULT1C2
   Evidence: PMID 10199779, 9463486, 8767510, 11397879, 12039030 Closed in the default model.

99. MAR06831, EC 3.1.6.2
   3,3-diiodo-L-thyronine-4-O-sulfate + H2O -> 3,3-diiodo-L-thyronine + H+ + sulfate  (cytosol)
   Genes: STS
   Evidence: PMID 8767510, 2765556, 7263841, 11861502, 3988241 Closed in the default model.

100. MAR06834, EC 1.97.1.10
   3,3-diiodo-L-thyronine + iodide + NADP+ <-> NADPH + reverse triiodthyronine  (cytosol)
   Genes: DIO2 or DIO1

101. MAR06838, EC 2.8.2.-
   PAPS + reverse triiodthyronine -> 3,5,3-triiodothyronine-4-sulfate + H+ + PAP  (cytosol)
   Genes: SULT1B1 or SULT1C2
   Evidence: PMID 10199779, 9463486, 8767510, 11397879, 12039030 Closed in the default model.

102. MAR06839, EC 3.1.6.2
   3,5,3-triiodothyronine-4-sulfate + H2O -> H+ + reverse triiodthyronine + sulfate  (cytosol)
   Genes: STS
   Evidence: PMID 3988241, 8767510, 2765556, 7263841, 11861502 Closed in the default model.

103. MAR06844, EC 2.8.2.-
   3,5-diiodo-L-thyronine + PAPS -> 3,5-diiodo-L-thyronine-4-O-sulfate + H+ + PAP  (cytosol)
   Genes: SULT1B1 or SULT1C2
   Evidence: PMID 10199779, 9463486, 8767510, 11397879, 12039030 Closed in the default model.

104. MAR06845, EC 3.1.6.2
   3,5-diiodo-L-thyronine-4-O-sulfate + H2O -> 3,5-diiodo-L-thyronine + H+ + sulfate  (cytosol)
   Genes: STS
   Evidence: PMID 3988241, 8767510, 2765556, 7263841, 11861502 Closed in the default model.

105. MAR06850, EC 2.8.2.-
   3-monoiodo-L-thyronine + PAPS -> 3-monoiodo-L-thyronine-4-O-sulfate + H+ + PAP  (cytosol)
   Genes: SULT1B1 or SULT1C2
   Evidence: PMID 10199779, 9463486, 8767510, 11397879, 12039030 Closed in the default model.

106. MAR06851, EC 3.1.6.2
   3-monoiodo-L-thyronine-4-O-sulfate + H2O -> 3-monoiodo-L-thyronine + H+ + sulfate  (cytosol)
   Genes: STS
   Evidence: PMID 3988241, 8767510, 2765556, 7263841, 11861502 Closed in the default model.

Genes: PAH, IDO1, TDO2, IDO2, AFMID, KYNU, KMO, AADAT, KYAT3, KYAT1, ACMSD, GCDH, DDC, AOC1, MAOB, MAOA, ALDH3A2, ALDH2, ALDH1B1, ALDH9A1, ALDH7A1, GOT1, GOT2, TAT, HPD, TH, TYR, COMT, LRRC51, TOMT, DBH, PNMT, ALDH3B1, ALDH3A1, ALDH3B2, ALDH1A3, ADHFE1, ADH6, ADH1A, ADH7, ADH1B, ADH5, ADH4, ADH1C, AOC3, AOC2, IL4I1, HGD, GSTZ1, FAH, PRDX6, EPX, PXDN, PXDNL, LPO, MGST1, GSTO2, GSTP1, MGST2, GSTT2, GSTT2B, GSTM1, GSTM5, GSTM3, MGST3, GSTO1, HPGDS, GSTM4, GSTA4, GSTA3, GSTA5, GSTK1, GSTM2, GSTA1, GSTA2, MPO, TPO, CRYZ, DIO3, DIO2, DIO1, NDST1, UST, CHST10, CHST8, SULT4A1, CHST5, HS6ST1, NDST4, CHST4, CHST7, HS2ST1, CHST9, GAL3ST2, NDST3, NDST2, HS6ST2, SULT1B1, CHST2, GAL3ST3, CHST6, HS6ST3, GAL3ST4, SULT1C4, SULT1C2, STS, DCT, FAAH2, GLYAT